Phosphonate and phosphinate metabolism - Enterobacter hormaechei subsp. steigerwaltii
KEGG pathway ecly00440
Organism: Enterobacter hormaechei subsp. steigerwaltii (Prokaryotes > Bacteria > Enterobacteria > Enterobacter)
Genes are placed on KEGG's reference pathway by orthology. The organism may not use every step.
Class: Metabolism > Metabolism of other amino acids

Reactions:
Methylphosphonate => alpha-D-Ribose 1-methylphosphonate 5-triphosphate. ATP + Methylphosphonate <=> alpha-D-Ribose 1-methylphosphonate 5-triphosphate + Adenine (R10185, EC 2.7.8.37). Catalysed by alpha-D-ribose 1-methylphosphonate 5-triphosphate synthase subunit PhnL: LI62_02230; alpha-D-ribose 1-methylphosphonate 5-triphosphate synthase subunit PhnI: LI62_02245; alpha-D-ribose 1-methylphosphonate 5-triphosphate synthase subunit PhnH: phnH (LI62_02250); alpha-D-ribose 1-methylphosphonate 5-triphosphate synthase subunit PhnG: LI62_02255.
alpha-D-Ribose 1-methylphosphonate 5-triphosphate => alpha-D-Ribose 1-methylphosphonate 5-phosphate. alpha-D-Ribose 1-methylphosphonate 5-triphosphate + H2O <=> alpha-D-Ribose 1-methylphosphonate 5-phosphate + Diphosphate (R10186, EC 3.6.1.63). Catalysed by alpha-D-ribose 1-methylphosphonate 5-triphosphate diphosphatase: LI62_02225.
alpha-D-Ribose 1-methylphosphonate 5-phosphate => Methane + alpha-D-Ribose 1,2-cyclic phosphate 5-phosphate. alpha-D-Ribose 1-methylphosphonate 5-phosphate + S-Adenosyl-L-methionine + Reduced acceptor <=> alpha-D-Ribose 1,2-cyclic phosphate 5-phosphate + Methane + L-Methionine + 5'-Deoxyadenosine + Acceptor (R10204, EC 4.7.1.1). Catalysed by alpha-D-ribose 1-methylphosphonate 5-phosphate C-P lyase: LI62_02240.
alpha-D-Ribose 1,2-cyclic phosphate 5-phosphate => D-Ribose 1,5-bisphosphate. alpha-D-Ribose 1,2-cyclic phosphate 5-phosphate + H2O <=> D-Ribose 1,5-bisphosphate (R10205, EC 3.1.4.55). Catalysed by phosphoribosyl 1,2-cyclic phosphate phosphodiesterase: phnP (LI62_02210).
2-Aminoethylphosphonate => 2-Acetamidoethylphosphonate. Acetyl-CoA + 2-Aminoethylphosphonate <=> 2-Acetamidoethylphosphonate + CoA (R11479, EC 2.3.1.280). Catalysed by (aminoalkyl)phosphonate N-acetyltransferase / [protein]-L-lysine N-acetyltransferase: LI62_02215.
